Cardiolipin Biosynthesis CL(11:0/a-15:0/i-21:0/23:0) (SMP0186384)

Organism: Homo sapiens
Category: Metabolite Pathway / Metabolic

Description:
Cardiolipin (CL) is an important component of the inner mitochondrial membrane where it constitutes about 20% of the total lipid composition. It is essential for the optimal function of numerous enzymes that are involved in mitochondrial energy metabolism (Wikipedia). Cardiolipin biosynthesis occurs mainly in the mitochondria, but there also exists an alternative synthesis route for CDP-diacylglycerol that takes place in the endoplasmic reticulum. This second route may supplement this pathway. All membrane-localized enzymes are coloured dark green in the image. First, dihydroxyacetone phosphate (or glycerone phosphate) from glycolysis is used by the cytosolic enzyme glycerol-3-phosphate dehydrogenase [NAD(+)] to synthesize sn-glycerol 3-phosphate. Second, the mitochondrial outer membrane enzyme glycerol-3-phosphate acyltransferase esterifies an acyl-group to the sn-1 position of sn-glycerol 3-phosphate to form 1-acyl-sn-glycerol 3-phosphate (lysophosphatidic acid or LPA). Third, the enzyme 1-acyl-sn-glycerol-3-phosphate acyltransferase converts LPA into phosphatidic acid (PA or 1,2-diacyl-sn-glycerol 3-phosphate) by esterifying an acyl-group to the sn-2 position of the glycerol backbone. PA is then transferred to the inner mitochondrial membrane to continue cardiolipin synthesis. Fourth, magnesium-dependent phosphatidate cytidylyltransferase catalyzes the conversion of PA into CDP-diacylglycerol. Fifth, CDP-diacylglycerol--glycerol-3-phosphate 3-phosphatidyltransferase synthesizes phosphatidylglycerophosphate (PGP). Sixth, phosphatidylglycerophosphatase and protein-tyrosine phosphatase dephosphorylates PGP to form phosphatidylglycerol (PG). Last, cardiolipin synthase catalyzes the synthesis of cardiolipin by transferring a phosphatidyl group from a second CDP-diacylglycerol to PG. It requires a divalent metal cation cofactor.

References:
PMID 16678169, PMID 21173190, PMID 22409430, PMID 18238778, PMID 16460752, PMID 24549054, PMID 7772607, PMID 14702039, PMID 17974005